Aminobenzoate degradation in Rickettsia prowazekii str. BuV67-CWPP
Subsystem of Path2Models BMID000000141318, a genome-scale metabolic model of Rickettsia prowazekii str. BuV67-CWPP. It holds 1 reaction and 1 gene.
The model assigns no subsystems; reactions are grouped by the KEGG pathway of their KEGG reaction, so a group may be only a fragment of its pathway. Arrows are two-way because the pipeline did not curate directions.

1. (S)-3-Hydroxybutanoyl-CoA hydro-lyase, EC 4.2.1.-, 4.2.1.116, 4.2.1.17, 4.2.1.55
   H2O + crotonoyl-CoA(4-) ⇌ (S)-3-hydroxybutanoyl-CoA(4-)  (intracellular)
   Genes: MA1_02675